# Peptidoglycan biosynthesis - Klebsiella pneumoniae subsp. pneumoniae 1084 (serotype K1)
KEGG pathway kpp00550
Organism: Klebsiella pneumoniae subsp. pneumoniae 1084 (serotype K1) (Prokaryotes > Bacteria > Enterobacteria > Klebsiella)
The steps and any description are KEGG's general ones. This genome's genes are matched to them by orthology.
Class: Metabolism > Glycan biosynthesis and metabolism

[Reactions]
* UDP-N-acetyl-alpha-D-glucosamine => UDP-N-acetyl-3-(1-carboxyvinyl)-D-glucosamine. Phosphoenolpyruvate + UDP-N-acetyl-alpha-D-glucosamine <=> UDP-N-acetyl-3-(1-carboxyvinyl)-D-glucosamine + Orthophosphate (R00660, EC 2.5.1.7). Catalysed by UDP-N-acetylglucosamine 1-carboxyvinyltransferase: A79E_0513.
* UDP-N-acetyl-3-(1-carboxyvinyl)-D-glucosamine => UDP-N-acetylmuramate. UDP-N-acetylmuramate + NAD+ <=> UDP-N-acetyl-3-(1-carboxyvinyl)-D-glucosamine + NADH + H+ (R03191, EC 1.3.1.98). Catalysed by UDP-N-acetylmuramate dehydrogenase: A79E_4837.
* UDP-N-acetylmuramate => UDP-N-acetylmuramoyl-L-alanine. ATP + UDP-N-acetylmuramate + L-Alanine <=> ADP + Orthophosphate + UDP-N-acetylmuramoyl-L-alanine (R03193, EC 6.3.2.8). Catalysed by UDP-N-acetylmuramate--alanine ligase: A79E_4205.
* UDP-N-acetylmuramoyl-L-alanine => UDP-N-acetylmuramoyl-L-alanyl-D-glutamate. ATP + UDP-N-acetylmuramoyl-L-alanine + D-Glutamate <=> ADP + Orthophosphate + UDP-N-acetylmuramoyl-L-alanyl-D-glutamate (R02783, EC 6.3.2.9). Catalysed by UDP-N-acetylmuramoylalanine--D-glutamate ligase: A79E_4209.
* UDP-N-acetylmuramoyl-L-alanyl-gamma-D-glutamyl-L-lysine + D-Alanyl-D-alanine => UDPMurNAc(oyl-L-Ala-D-gamma-Glu-L-Lys-D-Ala-D-Ala). ATP + UDP-N-acetylmuramoyl-L-alanyl-gamma-D-glutamyl-L-lysine + D-Alanyl-D-alanine <=> ADP + Orthophosphate + UDPMurNAc(oyl-L-Ala-D-gamma-Glu-L-Lys-D-Ala-D-Ala) (R04573, EC 6.3.2.10). Catalysed by UDP-N-acetylmuramoyl-tripeptide--D-alanyl-D-alanine ligase: A79E_4211.
* UDPMurNAc(oyl-L-Ala-D-gamma-Glu-L-Lys-D-Ala-D-Ala) + di-trans,poly-cis-Undecaprenyl phosphate => MurAc(oyl-L-Ala-D-gamma-Glu-L-Lys-D-Ala-D-Ala)-diphospho-undecaprenol. UDPMurNAc(oyl-L-Ala-D-gamma-Glu-L-Lys-D-Ala-D-Ala) + di-trans,poly-cis-Undecaprenyl phosphate <=> UMP + MurAc(oyl-L-Ala-D-gamma-Glu-L-Lys-D-Ala-D-Ala)-diphospho-undecaprenol (R05629, EC 2.7.8.13). Catalysed by phospho-N-acetylmuramoyl-pentapeptide-transferase: A79E_4210.
* MurAc(oyl-L-Ala-D-gamma-Glu-L-Lys-D-Ala-D-Ala)-diphospho-undecaprenol => Undecaprenyl-diphospho-N-acetylmuramoyl-(N-acetylglucosamine)-L-alanyl-gamma-D-glutamyl-L-lysyl-D-alanyl-D-alanine. MurAc(oyl-L-Ala-D-gamma-Glu-L-Lys-D-Ala-D-Ala)-diphospho-undecaprenol + UDP-N-acetyl-alpha-D-glucosamine <=> Undecaprenyl-diphospho-N-acetylmuramoyl-(N-acetylglucosamine)-L-alanyl-gamma-D-glutamyl-L-lysyl-D-alanyl-D-alanine + UDP (R05662, EC 2.4.1.227). Catalysed by UDP-N-acetylglucosamine--N-acetylmuramyl-(pentapeptide) pyrophosphoryl-undecaprenol N-acetylglucosamine transferase: A79E_4207.
* UDP-N-acetylmuramoyl-L-alanyl-D-glutamate => UDP-N-acetylmuramoyl-L-alanyl-gamma-D-glutamyl-meso-2,6-diaminopimelate. ATP + UDP-N-acetylmuramoyl-L-alanyl-D-glutamate + meso-2,6-Diaminoheptanedioate <=> ADP + Orthophosphate + UDP-N-acetylmuramoyl-L-alanyl-gamma-D-glutamyl-meso-2,6-diaminopimelate (R02788, EC 6.3.2.13). Catalysed by UDP-N-acetylmuramoyl-L-alanyl-D-glutamate--2,6-diaminopimelate ligase: A79E_4212.
* UDP-N-acetylmuramoyl-L-alanyl-gamma-D-glutamyl-meso-2,6-diaminopimelate + D-Alanyl-D-alanine => UDP-N-acetylmuramoyl-L-alanyl-D-glutamyl-6-carboxy-L-lysyl-D-alanyl-D-alanine. ATP + UDP-N-acetylmuramoyl-L-alanyl-gamma-D-glutamyl-meso-2,6-diaminopimelate + D-Alanyl-D-alanine <=> ADP + Orthophosphate + UDP-N-acetylmuramoyl-L-alanyl-D-glutamyl-6-carboxy-L-lysyl-D-alanyl-D-alanine (R04617, EC 6.3.2.10). Catalysed by UDP-N-acetylmuramoyl-tripeptide--D-alanyl-D-alanine ligase: A79E_4211.
* UDP-N-acetylmuramoyl-L-alanyl-D-glutamyl-6-carboxy-L-lysyl-D-alanyl-D-alanine + di-trans,poly-cis-Undecaprenyl phosphate => Undecaprenyl-diphospho-N-acetylmuramoyl-L-alanyl-D-glutamyl-meso-2,6-diaminopimeloyl-D-alanyl-D-alanine. UDP-N-acetylmuramoyl-L-alanyl-D-glutamyl-6-carboxy-L-lysyl-D-alanyl-D-alanine + di-trans,poly-cis-Undecaprenyl phosphate <=> UMP + Undecaprenyl-diphospho-N-acetylmuramoyl-L-alanyl-D-glutamyl-meso-2,6-diaminopimeloyl-D-alanyl-D-alanine (R05630, EC 2.7.8.13). Catalysed by phospho-N-acetylmuramoyl-pentapeptide-transferase: A79E_4210.
* Undecaprenyl-diphospho-N-acetylmuramoyl-L-alanyl-D-glutamyl-meso-2,6-diaminopimeloyl-D-alanyl-D-alanine => Undecaprenyl-diphospho-N-acetylmuramoyl-(N-acetylglucosamine)-L-alanyl-D-glutamyl-meso-2,6-diaminopimeloyl-D-alanyl-D-alanine. Undecaprenyl-diphospho-N-acetylmuramoyl-L-alanyl-D-glutamyl-meso-2,6-diaminopimeloyl-D-alanyl-D-alanine + UDP-N-acetyl-alpha-D-glucosamine <=> Undecaprenyl-diphospho-N-acetylmuramoyl-(N-acetylglucosamine)-L-alanyl-D-glutamyl-meso-2,6-diaminopimeloyl-D-alanyl-D-alanine + UDP (R05032, EC 2.4.1.227). Catalysed by UDP-N-acetylglucosamine--N-acetylmuramyl-(pentapeptide) pyrophosphoryl-undecaprenol N-acetylglucosamine transferase: A79E_4207.
* UDP-N-acetyl-3-(1-carboxyvinyl)-D-glucosamine => UDP-N-acetylmuramate. UDP-N-acetylmuramate + NADP+ <=> UDP-N-acetyl-3-(1-carboxyvinyl)-D-glucosamine + NADPH + H+ (R03192, EC 1.3.1.98). Catalysed by UDP-N-acetylmuramate dehydrogenase: A79E_4837.
* trans,trans-Farnesyl diphosphate => di-trans,poly-cis-Undecaprenyl diphosphate. trans,trans-Farnesyl diphosphate + 8 Isopentenyl diphosphate <=> di-trans,poly-cis-Undecaprenyl diphosphate + 8 Diphosphate (R06447, EC 2.5.1.31). Catalysed by undecaprenyl diphosphate synthase: A79E_4103.
* di-trans,poly-cis-Undecaprenyl diphosphate => di-trans,poly-cis-Undecaprenyl phosphate. di-trans,poly-cis-Undecaprenyl diphosphate + H2O <=> di-trans,poly-cis-Undecaprenyl phosphate + Orthophosphate (R05627, EC 3.6.1.27). Catalysed by undecaprenyl-diphosphatase: A79E_0660; undecaprenyl-diphosphatase: A79E_3366.

[Other genes on the map]
* A79E_3962: D-alanine-D-alanine ligase
* A79E_4204: D-alanine-D-alanine ligase
* A79E_0496: Monofunctional biosynthetic peptidoglycan transglycosylase [K03814; EC 2.4.99.28]
* A79E_0346: Multimodular transpeptidase-transglycosylase [K05366; EC 2.4.99.28, 3.4.16.4]
* A79E_4127: Multimodular transpeptidase-transglycosylase [K05365; EC 2.4.99.28, 3.4.16.4]
* A79E_1252: Penicillin-insensitive transglycosylase [K05367; EC 2.4.99.28]
* A79E_3572: Penicillin-binding protein 2 (PBP-2) [K05515; EC 3.4.16.4]
* A79E_2421: Cell division protein FtsI [K05515; EC 3.4.16.4]
* A79E_1895: Cell division protein FtsI [K03587; EC 3.4.16.4]
* A79E_4213: Cell division protein FtsI [K03587; EC 3.4.16.4]
* A79E_3575: D-alanyl-D-alanine carboxypeptidase [K07258; EC 3.4.16.4]
* A79E_3368: D-alanyl-D-alanine carboxypeptidase [K07258; EC 3.4.16.4]
* A79E_1637: D-alanyl-D-alanine carboxypeptidase [K07258; EC 3.4.16.4]
* A79E_0519: D-alanyl-D-alanine carboxypeptidase [K07259; EC 3.4.16.4, 3.4.21.-]
